Pathway: Nucleotide metabolism - Gymnodinialimonas sp. 57CJ19
KEGG pathway gyj01232
Organism: Gymnodinialimonas sp. 57CJ19 (Prokaryotes > Bacteria > Alphaproteobacteria > Gymnodinialimonas)
Projected from a reference pathway through KEGG orthologs, so not all of it need apply to this organism.
Class: Pathway map

## Guanine ribonucleotide biosynthesis, IMP => GDP,GTP (module M00050, complete in this genome)
Step 1: IMP => Xanthosine 5'-phosphate. IMP + NAD+ + H2O <=> Xanthosine 5'-phosphate + NADH + H+ (R01130, EC 1.1.1.205). Catalysed by IMP dehydrogenase: guaB (AADW23_14905).
Step 2: Xanthosine 5'-phosphate => GMP. ATP + Xanthosine 5'-phosphate + Ammonia <=> AMP + Diphosphate + GMP (R01230, EC 6.3.5.2). Catalysed by GMP synthase (glutamine-hydrolysing): guaA (AADW23_13100). Alternatively: ATP + Xanthosine 5'-phosphate + L-Glutamine + H2O <=> AMP + Diphosphate + GMP + L-Glutamate (R01231, EC 6.3.5.2). Catalysed by GMP synthase (glutamine-hydrolysing): guaA.
Step 3: GMP <=> GDP. ATP + GMP <=> ADP + GDP (R00332, EC 2.7.4.8). Catalysed by guanylate kinase: gmk (AADW23_13875).
Step 4: GDP <=> GTP. ATP + GDP <=> ADP + GTP (R00330, EC 2.7.4.6). Catalysed by nucleoside-diphosphate kinase: ndk (AADW23_11780).

## Pyrimidine ribonucleotide biosynthesis, UMP => UDP/UTP,CDP/CTP (module M00052, complete in this genome)
Step 1: UMP <=> UDP. ATP + UMP <=> ADP + UDP (R00158, EC 2.7.4.22). Catalysed by uridylate kinase: pyrH (AADW23_13985).
Step 2: UDP <=> UTP. ATP + UDP <=> ADP + UTP (R00156, EC 2.7.4.6). Catalysed by nucleoside-diphosphate kinase: ndk.
Step 3: UTP => CTP. ATP + UTP + Ammonia <=> ADP + Orthophosphate + CTP (R00571, EC 6.3.4.2). Catalysed by CTP synthase: AADW23_09525. Alternatively: ATP + UTP + L-Glutamine + H2O <=> ADP + Orthophosphate + CTP + L-Glutamate (R00573, EC 6.3.4.2). Catalysed by CTP synthase: AADW23_09525.
Step 4: CTP <=> CDP. ATP + CDP <=> ADP + CTP (R00570, EC 2.7.4.6). Catalysed by nucleoside-diphosphate kinase: ndk.

## Adenine ribonucleotide degradation, AMP => Urate (module M00958, complete in this genome)
Step 1: AMP => IMP. Reaction R00181. No gene is listed for this step.
Step 2: IMP => Inosine. IMP + H2O <=> Inosine + Orthophosphate (R01126, EC 3.1.3.5). Catalysed by 5'/3'-nucleotidase: surE (AADW23_18755); 5'-nucleotidase / UDP-sugar diphosphatase: AADW23_10055.
Step 3: From the substrate of step 1: AMP => Adenosine. AMP + H2O <=> Adenosine + Orthophosphate (R00183, EC 3.1.3.5). Catalysed by 5'/3'-nucleotidase: surE; 5'-nucleotidase / UDP-sugar diphosphatase: AADW23_10055.
Step 4: Adenosine => Inosine. Adenosine + H2O <=> Inosine + Ammonia (R01560, EC 3.5.4.4). Catalysed by adenosine deaminase: AADW23_09945; purine-nucleoside/S-methyl-5'-thioadenosine phosphorylase / adenosine deaminase: pgeF (AADW23_17600).
Step 5: Inosine <=> Hypoxanthine. Inosine + Orthophosphate <=> Hypoxanthine + alpha-D-Ribose 1-phosphate (R01863, EC 2.4.2.1). Catalysed by purine-nucleoside phosphorylase: deoD (AADW23_01365); purine-nucleoside/S-methyl-5'-thioadenosine phosphorylase / adenosine deaminase: pgeF.
Step 6: Hypoxanthine => Xanthine. Hypoxanthine + NAD+ + H2O <=> Xanthine + NADH + H+ (R01768, EC 1.17.1.4). Catalysed by xanthine dehydrogenase small subunit: xdhA (AADW23_07475); xanthine dehydrogenase large subunit: xdhB (AADW23_07470).
Step 7: Xanthine => Urate. Xanthine + NAD+ + H2O <=> Urate + NADH + H+ (R02103, EC 1.17.1.4). Catalysed by xanthine dehydrogenase small subunit: xdhA; xanthine dehydrogenase large subunit: xdhB.

## Adenine ribonucleotide biosynthesis, IMP => ADP,ATP (module M00049, complete in this genome)
Step 1: IMP => N6-(1,2-Dicarboxyethyl)-AMP. GTP + IMP + L-Aspartate <=> GDP + Orthophosphate + N6-(1,2-Dicarboxyethyl)-AMP (R01135, EC 6.3.4.4). Catalysed by adenylosuccinate synthase: AADW23_09535.
Step 2: N6-(1,2-Dicarboxyethyl)-AMP => AMP. N6-(1,2-Dicarboxyethyl)-AMP <=> Fumarate + AMP (R01083, EC 4.3.2.2). Catalysed by adenylosuccinate lyase: purB (AADW23_15470).
Step 3: AMP <=> ADP. ATP + AMP <=> 2 ADP (R00127, EC 2.7.4.3). Catalysed by adenylate kinase: AADW23_05715.
Step 4: ADP <=> ATP. ATP + NDP <=> ADP + Nucleoside triphosphate (R00331, EC 2.7.4.6). Catalysed by nucleoside-diphosphate kinase: ndk.

## Guanine ribonucleotide degradation, GMP => Urate (module M00959, complete in this genome)
Step 1: GMP => Guanosine. GMP + H2O <=> Guanosine + Orthophosphate (R01227, EC 3.1.3.5). Catalysed by 5'/3'-nucleotidase: surE; 5'-nucleotidase / UDP-sugar diphosphatase: AADW23_10055.
Step 2: Guanosine <=> Guanine. Guanosine + Orthophosphate <=> Guanine + alpha-D-Ribose 1-phosphate (R02147, EC 2.4.2.1). Catalysed by purine-nucleoside phosphorylase: deoD; purine-nucleoside/S-methyl-5'-thioadenosine phosphorylase / adenosine deaminase: pgeF.
Step 3: Guanine => Xanthine. Guanine + H2O <=> Xanthine + Ammonia (R01676, EC 3.5.4.3). Catalysed by guanine deaminase: guaD (AADW23_15720).
Step 4: Xanthine => Urate. Reaction R02103 (xdhA, xdhB), as in step 7 of module M00958.

## Deoxyribonucleotide biosynthesis, ADP/GDP/CDP/UDP => dATP/dGTP/dCTP/dUTP (module M00053, partly present)
Step 1: ADP => dADP. dADP + Thioredoxin disulfide + H2O <=> Thioredoxin + ADP (R02017, EC 1.17.4.1). Catalysed by ribonucleoside-diphosphate reductase alpha chain: AADW23_07540, AADW23_14035.
Step 2: dADP <=> dATP. ATP + dADP <=> ADP + dATP (R01137, EC 2.7.4.6). Catalysed by nucleoside-diphosphate kinase: ndk.
Step 3: New starting compound: GDP => dGDP. dGDP + Thioredoxin disulfide + H2O <=> GDP + Thioredoxin (R02019, EC 1.17.4.1). Catalysed by ribonucleoside-diphosphate reductase alpha chain: AADW23_07540, AADW23_14035.
Step 4: dGDP <=> dGTP. ATP + dGDP <=> ADP + dGTP (R01857, EC 2.7.4.6). Catalysed by nucleoside-diphosphate kinase: ndk.
Step 5: New starting compound: CDP => dCDP. dCDP + Thioredoxin disulfide + H2O <=> Thioredoxin + CDP (R02024, EC 1.17.4.1). Catalysed by ribonucleoside-diphosphate reductase alpha chain: AADW23_07540, AADW23_14035.
Step 6: dCDP <=> dCTP. ATP + dCDP <=> ADP + dCTP (R02326, EC 2.7.4.6). Catalysed by nucleoside-diphosphate kinase: ndk.
Step 7: New starting compound: UDP <=> dUDP. dUDP + Thioredoxin disulfide + H2O <=> Thioredoxin + UDP (R02018, EC 1.17.4.1). Catalysed by ribonucleoside-diphosphate reductase alpha chain: AADW23_07540, AADW23_14035.
Step 8: dUDP <=> dUTP. ATP + dUDP <=> ADP + dUTP (R02331, EC 2.7.4.6). Catalysed by nucleoside-diphosphate kinase: ndk.

## Pyrimidine deoxyribonucleotide biosynthesis, UDP => dTTP (module M00938, partly present)
Step 1: UDP <=> dUDP. Reaction R02018 (AADW23_07540, AADW23_14035), as in step 7 of module M00053.
Step 2: dUDP <=> dUTP. Reaction R02331 (ndk), as in step 8 of module M00053.
Step 3: dUTP => dUMP. dUTP + H2O <=> dUMP + Diphosphate (R02100, EC 3.6.1.23). Catalysed by dUTP diphosphatase: dut (AADW23_00965).
Step 4: dUMP => dTMP. 5,10-Methylenetetrahydrofolate + dUMP + NADPH + H+ <=> Tetrahydrofolate + dTMP + NADP+ (R06613, EC 2.1.1.148). Catalysed by thymidylate synthase (FAD): thyX (AADW23_18695).
Step 5: dTMP => dTDP. ATP + dTMP <=> ADP + dTDP (R02094, EC 2.7.4.9). Catalysed by dTMP kinase: tmk (AADW23_08720).
Step 6: dTDP <=> dTTP. ATP + dTDP <=> ADP + dTTP (R02093, EC 2.7.4.6). Catalysed by nucleoside-diphosphate kinase: ndk.

## Further reactions
- AMP => Adenine. AMP + H2O <=> Adenine + D-Ribose 5-phosphate (R00182, EC 3.2.2.4). Catalysed by AMP nucleosidase: AADW23_04325.
- Adenine <=> AMP. AMP + Diphosphate <=> Adenine + 5-Phospho-alpha-D-ribose 1-diphosphate (R00190, EC 2.4.2.7). Catalysed by adenine phosphoribosyltransferase: AADW23_09380.
- Adenine => Hypoxanthine. Adenine + H2O <=> Hypoxanthine + Ammonia (R01244, EC 3.5.4.2). Catalysed by adenine deaminase: AADW23_04330, AADW23_17095.
- Hypoxanthine => IMP. IMP + Diphosphate <=> Hypoxanthine + 5-Phospho-alpha-D-ribose 1-diphosphate (R01132, EC 2.4.2.8). Catalysed by hypoxanthine phosphoribosyltransferase: hpt (AADW23_13150).
- dGTP => Deoxyguanosine. dGTP + H2O <=> Deoxyguanosine + Triphosphate (R01856, EC 3.1.5.1). Catalysed by dGTPase: AADW23_16660.
- dGMP => Deoxyguanosine. dGMP + H2O <=> Deoxyguanosine + Orthophosphate (R01968, EC 3.1.3.5, 3.1.3.89). Catalysed by 5'/3'-nucleotidase: surE; 5'-nucleotidase: AADW23_02765; 5'-nucleotidase / UDP-sugar diphosphatase: AADW23_10055.
- Deoxyguanosine <=> Guanine. Deoxyguanosine + Orthophosphate <=> Guanine + 2-Deoxy-D-ribose 1-phosphate (R01969, EC 2.4.2.1). Catalysed by purine-nucleoside phosphorylase: deoD.
- Guanine => GMP. GMP + Diphosphate <=> Guanine + 5-Phospho-alpha-D-ribose 1-diphosphate (R01229, EC 2.4.2.22, 2.4.2.8). Catalysed by hypoxanthine phosphoribosyltransferase: hpt; xanthine phosphoribosyltransferase: gpt (AADW23_14065).
- dGMP <=> dGDP. ATP + dGMP <=> ADP + dGDP (R02090, EC 2.7.4.8). Catalysed by guanylate kinase: gmk.
- Uracil => UMP. UMP + Diphosphate <=> Uracil + 5-Phospho-alpha-D-ribose 1-diphosphate (R00966, EC 2.4.2.9). Catalysed by uracil phosphoribosyltransferase: upp (AADW23_09950).
- UMP => Uridine. UMP + H2O <=> Uridine + Orthophosphate (R00963, EC 3.1.3.5). Catalysed by 5'/3'-nucleotidase: surE; 5'-nucleotidase / UDP-sugar diphosphatase: AADW23_10055.
- CMP => Cytidine. CMP + H2O <=> Cytidine + Orthophosphate (R00511, EC 3.1.3.5). Catalysed by 5'/3'-nucleotidase: surE; 5'-nucleotidase / UDP-sugar diphosphatase: AADW23_10055.
- CMP <=> CDP. ATP + CMP <=> ADP + CDP (R00512, EC 2.7.4.25). Catalysed by CMP/dCMP kinase: AADW23_06300.
- Cytidine => Uridine. Cytidine + H2O <=> Uridine + Ammonia (R01878, EC 3.5.4.5). Catalysed by cytidine deaminase: AADW23_09930.
- dUMP => dUDP. ATP + dUMP <=> ADP + dUDP (R02098, EC 2.7.4.9). Catalysed by dTMP kinase: tmk.
- dUMP => Deoxyuridine. dUMP + H2O <=> Deoxyuridine + Orthophosphate (R02102, EC 3.1.3.5, 3.1.3.89). Catalysed by 5'/3'-nucleotidase: surE; 5'-nucleotidase: AADW23_02765; 5'-nucleotidase / UDP-sugar diphosphatase: AADW23_10055.
- Deoxyuridine => dUMP. ATP + Deoxyuridine <=> ADP + dUMP (R02099, EC 2.7.1.21). Catalysed by thymidine kinase: AADW23_17555.
- dCMP => Deoxycytidine. dCMP + H2O <=> Deoxycytidine + Orthophosphate (R01664, EC 3.1.3.5, 3.1.3.89). Catalysed by 5'/3'-nucleotidase: surE; 5'-nucleotidase: AADW23_02765; 5'-nucleotidase / UDP-sugar diphosphatase: AADW23_10055.
- dCMP <=> dCDP. ATP + dCMP <=> ADP + dCDP (R01665, EC 2.7.4.25). Catalysed by CMP/dCMP kinase: AADW23_06300.
- Deoxycytidine => Deoxyuridine. Deoxycytidine + H2O <=> Deoxyuridine + Ammonia (R02485, EC 3.5.4.5). Catalysed by cytidine deaminase: AADW23_09930.
- dCTP => dUTP. dCTP + H2O <=> dUTP + Ammonia (R02325, EC 3.5.4.13). Catalysed by dCTP deaminase: AADW23_11600.
- dTMP => Thymidine. dTMP + H2O <=> Thymidine + Orthophosphate (R01569, EC 3.1.3.5, 3.1.3.89). Catalysed by 5'/3'-nucleotidase: surE; 5'-nucleotidase: AADW23_02765; 5'-nucleotidase / UDP-sugar diphosphatase: AADW23_10055.
- Thymidine => dTMP. ATP + Thymidine <=> ADP + dTMP (R01567, EC 2.7.1.21). Catalysed by thymidine kinase: AADW23_17555.
- Thymidine <=> Thymine. Thymidine + Orthophosphate <=> Thymine + 2-Deoxy-D-ribose 1-phosphate (R01570, EC 2.4.2.4). Catalysed by thymidine phosphorylase: AADW23_09935.
- dTTP => dTMP. dTTP + H2O <=> dTMP + Diphosphate (R11323, EC 3.6.1.9, 3.6.1.-). Catalysed by nucleoside triphosphate diphosphatase: mazG (AADW23_13525); nucleoside triphosphate pyrophosphatase: AADW23_03610, AADW23_10635.
- Adenosine <=> Adenine. Adenosine + Orthophosphate <=> Adenine + alpha-D-Ribose 1-phosphate (R01561, EC 2.4.2.1). Catalysed by purine-nucleoside phosphorylase: deoD; purine-nucleoside/S-methyl-5'-thioadenosine phosphorylase / adenosine deaminase: pgeF.
- Xanthine => Xanthosine 5'-phosphate. Xanthosine 5'-phosphate + Diphosphate <=> Xanthine + 5-Phospho-alpha-D-ribose 1-diphosphate (R02142, EC 2.4.2.22, 2.4.2.8). Catalysed by hypoxanthine phosphoribosyltransferase: hpt; xanthine phosphoribosyltransferase: gpt.
- Xanthosine 5'-phosphate => Xanthosine. Xanthosine 5'-phosphate + H2O <=> Xanthosine + Orthophosphate (R02719, EC 3.1.3.5). Catalysed by 5'/3'-nucleotidase: surE; 5'-nucleotidase / UDP-sugar diphosphatase: AADW23_10055.
- Xanthosine <=> Xanthine. Xanthosine + Orthophosphate <=> Xanthine + alpha-D-Ribose 1-phosphate (R02297, EC 2.4.2.1). Catalysed by purine-nucleoside phosphorylase: deoD.
- ATP => AMP. ATP + H2O <=> AMP + Diphosphate (R00087, EC 3.6.1.9). Catalysed by nucleoside triphosphate diphosphatase: mazG.
- GTP => GMP. GTP + H2O <=> GMP + Diphosphate (R00426, EC 3.6.1.9). Catalysed by nucleoside triphosphate diphosphatase: mazG.
- UTP => UMP. UTP + H2O <=> UMP + Diphosphate (R00662, EC 3.6.1.9, 3.6.1.-). Catalysed by nucleoside triphosphate diphosphatase: mazG; nucleoside triphosphate pyrophosphatase: AADW23_03610, AADW23_10635.
- CTP => CMP. CTP + H2O <=> CMP + Diphosphate (R00515, EC 3.6.1.9, 3.6.1.-). Catalysed by nucleoside triphosphate diphosphatase: mazG; nucleoside triphosphate pyrophosphatase: AADW23_03610, AADW23_10635.
- XTP => Xanthosine 5'-phosphate. XTP + H2O <=> Xanthosine 5'-phosphate + Diphosphate (R02720, EC 3.6.1.66). Catalysed by XTP/dITP diphosphohydrolase: rdgB (AADW23_03650).
- dIDP <=> dITP. ATP + dIDP <=> ADP + dITP (R03530, EC 2.7.4.6). Catalysed by nucleoside-diphosphate kinase: ndk.
- dITP => 2'-Deoxyinosine 5'-phosphate. dITP + H2O <=> 2'-Deoxyinosine 5'-phosphate + Diphosphate (R03531, EC 3.6.1.66). Catalysed by XTP/dITP diphosphohydrolase: rdgB.
- 2'-Deoxyinosine 5'-phosphate => Deoxyinosine. 2'-Deoxyinosine 5'-phosphate + H2O <=> Deoxyinosine + Orthophosphate (R12958, EC 3.1.3.5, 3.1.3.89). Catalysed by 5'/3'-nucleotidase: surE; 5'-nucleotidase: AADW23_02765; 5'-nucleotidase / UDP-sugar diphosphatase: AADW23_10055.
- Deoxyinosine <=> Hypoxanthine. Deoxyinosine + Orthophosphate <=> Hypoxanthine + 2-Deoxy-D-ribose 1-phosphate (R02748, EC 2.4.2.1). Catalysed by purine-nucleoside phosphorylase: deoD.
- IDP <=> ITP. ATP + IDP <=> ADP + ITP (R00722, EC 2.7.4.6). Catalysed by nucleoside-diphosphate kinase: ndk.
- dAMP <=> dADP. ATP + dAMP <=> ADP + dADP (R01547, EC 2.7.4.3). Catalysed by adenylate kinase: AADW23_05715.
- dAMP => Deoxyadenosine. dAMP + H2O <=> Deoxyadenosine + Orthophosphate (R02088, EC 3.1.3.5, 3.1.3.89). Catalysed by 5'/3'-nucleotidase: surE; 5'-nucleotidase: AADW23_02765; 5'-nucleotidase / UDP-sugar diphosphatase: AADW23_10055.
- Deoxyadenosine => Deoxyinosine. Deoxyadenosine + H2O <=> Deoxyinosine + Ammonia (R02556, EC 3.5.4.4). Catalysed by adenosine deaminase: AADW23_09945.
- Deoxyadenosine <=> Adenine. Deoxyadenosine + Orthophosphate <=> Adenine + 2-Deoxy-D-ribose 1-phosphate (R02557, EC 2.4.2.1). Catalysed by purine-nucleoside phosphorylase: deoD.

## Modules complete in this genome
- Adenine ribonucleotide biosynthesis, IMP => ADP,ATP (M00049)
- Guanine ribonucleotide biosynthesis, IMP => GDP,GTP (M00050)
- Pyrimidine ribonucleotide biosynthesis, UMP => UDP/UTP,CDP/CTP (M00052)
- Guanine ribonucleotide degradation, GMP => Urate (M00959)
- Adenine ribonucleotide degradation, AMP => Urate (M00958)
